AGORA2 Helicobacter pylori GAM265BSii: N-glycan degradation
Organism: Helicobacter pylori GAM265BSii
3 reactions and 3 genes.
Reactions are grouped by the subsystem they have in other AGORA2 strains.

reaction | equation | compartment | EC | gene rule | PMID
CMP-N-acetylneuraminate:alpha-N-acetylneuraminyl-2,3-beta-D-galactoside alpha-2,8-N-acetylneuraminyltransferase | CMP-N-acetyl-beta-neuraminate(2-) + alpha-N-acetylneuraminosyl-(2->3)-beta-D-galactosyl-(1->4)-beta-D-glucosylceramide(1-) <-> CMP + GD3 + proton | cytoplasm | - | HMPREF1421_RS05450 | -
CMP-N-acetylneuraminate:alpha-N-acetylneuraminyl-2,3-beta-D-galactoside alpha-2,8-N-acetylneuraminyltransferase | alpha-N-Acetylneuraminyl-2,3-beta-D-galactosyl-R + CMP-N-acetyl-beta-neuraminate(2-) <-> alpha-N-Acetylneuraminyl-2,8-alpha-N-acetylneuraminyl-2,3-beta-D- galactosyl-R + CMP + proton | cytoplasm | - | HMPREF1421_RS05450 | -
UDP-alpha-D-galactose:D-galactosyl-(1->4)-beta-D-glucosyl-R 3-beta-galactosyltransferase | D-Galactosyl-1,4-beta-D-glucosyl-R + UDP-D-galactose(2-) <-> D-Galactosyl-1,3-beta-D-galactosyl-1,4-beta-D-glucosyl-R + proton + UDP | cytoplasm | - | WP_001958484.1 or HMPREF1421_RS08420 | -

Genes: HMPREF1421_RS05450, WP_001958484.1, HMPREF1421_RS08420